Cardiolipin Biosynthesis CL(14:0/a-15:0/17:0/i-20:0) (SMP0221589)

Organism: Homo sapiens
Category: Metabolite Pathway / Metabolic

Description
Cardiolipin (CL) is an important component of the inner mitochondrial membrane where it constitutes about 20% of the total lipid composition. It is essential for the optimal function of numerous enzymes that are involved in mitochondrial energy metabolism (Wikipedia). Cardiolipin biosynthesis occurs mainly in the mitochondria, but there also exists an alternative synthesis route for CDP-diacylglycerol that takes place in the endoplasmic reticulum. This second route may supplement this pathway. All membrane-localized enzymes are coloured dark green in the image. First, dihydroxyacetone phosphate (or glycerone phosphate) from glycolysis is used by the cytosolic enzyme glycerol-3-phosphate dehydrogenase [NAD(+)] to synthesize sn-glycerol 3-phosphate. Second, the mitochondrial outer membrane enzyme glycerol-3-phosphate acyltransferase esterifies an acyl-group to the sn-1 position of sn-glycerol 3-phosphate to form 1-acyl-sn-glycerol 3-phosphate (lysophosphatidic acid or LPA). Third, the enzyme 1-acyl-sn-glycerol-3-phosphate acyltransferase converts LPA into phosphatidic acid (PA or 1,2-diacyl-sn-glycerol 3-phosphate) by esterifying an acyl-group to the sn-2 position of the glycerol backbone. PA is then transferred to the inner mitochondrial membrane to continue cardiolipin synthesis. Fourth, magnesium-dependent phosphatidate cytidylyltransferase catalyzes the conversion of PA into CDP-diacylglycerol. Fifth, CDP-diacylglycerol--glycerol-3-phosphate 3-phosphatidyltransferase synthesizes phosphatidylglycerophosphate (PGP). Sixth, phosphatidylglycerophosphatase and protein-tyrosine phosphatase dephosphorylates PGP to form phosphatidylglycerol (PG). Last, cardiolipin synthase catalyzes the synthesis of cardiolipin by transferring a phosphatidyl group from a second CDP-diacylglycerol to PG. It requires a divalent metal cation cofactor.

Reactions among these elements
1. Dihydroxyacetone phosphate + NADH => Glycerol 3-phosphate + NAD; enzyme: Glycerol-3-phosphate dehydrogenase [NAD(+)], cytoplasmic (GPD1)
2. CDP-DG(14:0/18:1(9Z)) + Glycerol 3-phosphate => PGP(14:0/18:1(9Z)) + Cytidine monophosphate; enzyme: CDP-diacylglycerol--glycerol-3-phosphate 3-phosphatidyltransferase, mitochondrial
3. Tetradecanoyl-CoA  + Glycerol 3-phosphate => Coenzyme A + LysoPA(14:0/0:0); enzyme: Glycerol-3-phosphate acyltransferase (GPAM), glycerol-3-phosphate acyltransferase
4. LysoPA(14:0/0:0) + Oleoyl-CoA => Coenzyme A + PA(14:0/18:1(9Z)); enzyme: 1-Acyl-sn-glycerol-3-phosphate acyltransferase epsilon

Proteins
Glycerol-3-phosphate dehydrogenase [NAD(+)], cytoplasmic (GPD1, P21695); 1-Acyl-sn-glycerol-3-phosphate acyltransferase epsilon (AGPAT5, Q9NUQ2); Phosphatidate cytidylyltransferase 2 (CDS2, O95674); CDP-diacylglycerol--glycerol-3-phosphate 3-phosphatidyltransferase, mitochondrial (PGS1, Q32NB8); Phosphatidylglycerophosphatase and protein-tyrosine phosphatase 1 (PTPMT1, Q8WUK0); Cardiolipin synthase (CRLS1, Q9UJA2); Glycerol-3-phosphate acyltransferase

Genes in the diagram
GPAM

Metabolites
CDP-DG(14:0/18:1(9Z)); Coenzyme A; Cytidine monophosphate; Cytidine triphosphate; Dihydroxyacetone phosphate; Glycerol 3-phosphate; Hydrogen Ion; LysoPA(14:0/0:0); NAD; NADH; Oleoyl-CoA; PA(14:0/18:1(9Z)); PG(16:0/16:0); PGP(14:0/18:1(9Z)); Phosphate; Pyrophosphate; Tetradecanoyl-CoA ; Water

References
PMID 16678169, PMID 21173190, PMID 22409430, PMID 18238778, PMID 16460752, PMID 24549054, PMID 7772607, PMID 14702039, PMID 17974005